One subsystem of Lactobacillus casei 21/1 (Tjmoutinho/Lactobacillus), a genome-scale metabolic model of Lacticaseibacillus casei 21/1: 10 reactions and 9 genes.
The model file names no subsystems; reactions are grouped by the subsystem or pathway that their identifiers have in BiGG, VMH, KEGG or MetaCyc, so a group may be only a fragment of its pathway.

1. N-Ribosylnicotinamide:orthophosphate ribosyltransferase, EC 2.4.2.1
   Phosphate + N-Ribosylnicotinamide <-> H+ + Nicotinamide + Ribose 1-phosphate  (cytosol)
   Genes: 1051651_._3_._peg_._354

2. Nicotinamide amidohydrolase, EC 3.5.1.19, 3.5.1.4
   H2O + Nicotinamide -> NH3 + Niacin  (cytosol)
   Genes: 1051651_._3_._peg_._2950

3. Nicotinate D-ribonucleoside:orthophosphate ribosyltransferase, EC 2.4.2.1
   Phosphate + Nicotinate D-ribonucleoside <-> H+ + Niacin + Ribose 1-phosphate  (cytosol)
   Genes: 1051651_._3_._peg_._354

4. Nicotinate D-ribonucleotide:diphosphate phosphoribosyltransferase, EC 2.4.2.11
   PPi + Nicotinate ribonucleotide <-> PRPP + Niacin  (cytosol)
   Genes: 1051651_._3_._peg_._1826 or 1051651_._3_._peg_._2949

5. Nicotinate-nucleotide:pyrophosphate phosphoribosyltransferase (carboxylating), EC 2.4.2.19
   H+ + PRPP + Quinolinate -> CO2 + PPi + Nicotinate ribonucleotide  (cytosol)
   Genes: 1051651_._3_._peg_._1148

6. ATP:nicotinamide-nucleotide adenylyltransferase, EC 2.7.7.1, 2.7.7.18
   ATP + Nicotinate ribonucleotide <-> PPi + Deamido-NAD  (cytosol)
   Genes: 1051651_._3_._peg_._1703 or 1051651_._3_._peg_._1703

7. deamido-NAD+:ammonia ligase (AMP-forming), EC 6.3.1.5, 6.3.5.1
   ATP + NH3 + Deamido-NAD -> NAD + PPi + AMP + 2 H+  (cytosol)
   Genes: 1051651_._3_._peg_._1824

8. ATP:N-ribosylnicotinamide 5'-phosphotransferase, EC 2.7.1.22
   ATP + N-Ribosylnicotinamide <-> ADP + H+ + Nicotinamide ribonucleotide  (cytosol)
   Genes: 1051651_._3_._peg_._1575

9. ATP:nicotinamide-nucleotide adenylyltransferase, EC 2.7.7.1, 2.7.7.18
   ATP + Nicotinamide ribonucleotide <-> NAD + PPi  (cytosol)
   Genes: 1051651_._3_._peg_._1703

10. ATP:NAD+ 2'-phosphotransferase, EC 2.7.1.23
   ATP + NAD <-> NADP + ADP + H+  (cytosol)
   Genes: 1051651_._3_._peg_._899

Genes: 1051651_._3_._peg_._1148, 1051651_._3_._peg_._2950, 1051651_._3_._peg_._1703, 1051651_._3_._peg_._354, 1051651_._3_._peg_._1826, 1051651_._3_._peg_._2949, 1051651_._3_._peg_._1575, 1051651_._3_._peg_._899, 1051651_._3_._peg_._1824

Subsystem: Nicotinate and nicotinamide metabolism